One subsystem of GCA_040096145.1 (dienerlab/2026_strain_course), a genome-scale metabolic model of an organism or community that the file does not name: 13 reactions and 11 genes.

- H2O + 4-Carboxymethylenebut-2-en-4-olide -> H+ + Maleylacetate in the cytosol. 4-Carboxymethylenebut-2-en-4-olide lactonohydrolase (EC 3.1.1.45), encoded by JBBMFH010000018_1_36.
- H+ + NADH + Maleylacetate -> NAD + 3-Oxoadipate in the cytosol. 3-oxoadipate:NAD+ oxidoreductase (EC 1.3.1.32), encoded by JBBMFH010000007_1_132 or JBBMFH010000012_1_32 or JBBMFH010000012_1_91 or JBBMFH010000016_1_84 or JBBMFH010000017_1_39 or JBBMFH010000024_1_24 or JBBMFH010000029_1_24 or JBBMFH010000029_1_8 or JBBMFH010000035_1_39 or JBBMFH010000042_1_10.
- H+ + NADPH + Maleylacetate -> NADP + 3-Oxoadipate in the cytosol. 3-oxoadipate:NADP+ oxidoreductase (EC 1.3.1.32), encoded by JBBMFH010000007_1_132 or JBBMFH010000012_1_32 or JBBMFH010000012_1_91 or JBBMFH010000016_1_84 or JBBMFH010000017_1_39 or JBBMFH010000024_1_24 or JBBMFH010000029_1_24 or JBBMFH010000029_1_8 or JBBMFH010000035_1_39 or JBBMFH010000042_1_10.
- H2O + 5-Fluoromuconolactone <-> 2 H+ + Maleylacetate + F- in the cytosol. 5-fluoromuconolactone lactonohydrolase (EC 3.1.1.45), encoded by JBBMFH010000018_1_36.
- H2O + 4-Fluoromuconolactone <-> 2 H+ + Maleylacetate + F- in the cytosol. 4-fluoromuconolactone lactonohydrolase (EC 3.1.1.45), encoded by JBBMFH010000018_1_36.
- H2O + Protoanemonin -> H+ + cis-Acetylacrylate in the cytosol. Protoanemonin lactonohydrolase (EC 3.1.1.45), encoded by JBBMFH010000018_1_36.
- H2O + cis-2-Chlorodienelactone -> H+ + 2-Chloromaleylacetate in the cytosol. rxn03801 (EC 3.1.1.45), encoded by JBBMFH010000018_1_36.
- H2O + 2,5-Dichloro-carboxymethylenebut-2-en-4-olide -> H+ + 2,5-Dichloro-4-oxohex-2-enedioate in the cytosol. 4-carboxymethylenebut-2-en-4-olide lactonohydrolase (EC 3.1.1.45), encoded by JBBMFH010000018_1_36.
- H2O + trans-4-Carboxymethylenebut-2-en-4-olide -> H+ + Maleylacetate in the cytosol. 4-carboxymethylenebut-2-en-4-olide lactonohydrolase (EC 3.1.1.45), encoded by JBBMFH010000018_1_36.
- H2O + 2,3,5-Trichlorodienelactone -> H+ + 2,3,5-Trichloromaleylacetate in the cytosol. 2,3,5-trichlorodienelactone lactonohydrolase (EC 3.1.1.45), encoded by JBBMFH010000018_1_36.
- H2O + 3-Chloro-2-methyldienelactone -> H+ + 3-Chloro-2-methylmaleylacetate in the cytosol. dienelactone hydrolase (EC 3.1.1.45), encoded by JBBMFH010000018_1_36.
- H2O + 2-Chloro-5-methyl-cis-dienelactone -> H+ + 2-Chloro-5-methylmaleylacetate in the cytosol. dienelactone hydrolase (EC 3.1.1.45), encoded by JBBMFH010000018_1_36.
- H+ + NADH + 5-Methylmaleylacetate -> NAD + 2-Methyl-3-oxoadipate in the cytosol. maleylacetate reductase (EC 1.3.1.32), encoded by JBBMFH010000007_1_132 or JBBMFH010000012_1_32 or JBBMFH010000012_1_91 or JBBMFH010000016_1_84 or JBBMFH010000017_1_39 or JBBMFH010000024_1_24 or JBBMFH010000029_1_24 or JBBMFH010000029_1_8 or JBBMFH010000035_1_39 or JBBMFH010000042_1_10.

Subsystem: 1,4-dichlorobenzene degradation